A KEGG organism pathway
Organism: Buchnera aphidicola APS (Acyrthosiphon pisum) (Prokaryotes > Bacteria > Enterobacteria > Buchnera) (part 3 of 3)
Genes are placed on KEGG's reference pathway by orthology. The organism may not use every step.

## Further reactions
  Anthraniloyl-CoA <=> 2-Methylquinolin-4-ol. Anthraniloyl-CoA + 2 Malonyl-CoA <=> 2-Methylquinolin-4-ol + 3 CO2 + 3 CoA (R12049, EC 2.3.1.-). Catalysed by acyl carrier protein: acpP (BU352).
  Indoleglycerol phosphate <=> Indole. Indoleglycerol phosphate <=> Indole + D-Glyceraldehyde 3-phosphate (R02340, EC 4.2.1.20). Catalysed by tryptophan synthase alpha chain: trpA; tryptophan synthase beta chain: trpB.
  3-Methyl-2-oxobutanoic acid <=> 2-Dehydropantoate. 5,10-Methylenetetrahydrofolate + 3-Methyl-2-oxobutanoic acid + H2O <=> Tetrahydrofolate + 2-Dehydropantoate (R01226, EC 2.1.2.11). Catalysed by 3-methyl-2-oxobutanoate hydroxymethyltransferase: panB (BU197).
  Pantetheine 4'-phosphate <=> Dephospho-CoA. ATP + Pantetheine 4'-phosphate <=> Diphosphate + Dephospho-CoA (R03035, EC 2.7.7.3). Catalysed by pantetheine-phosphate adenylyltransferase: kdtB (BU583).
  5,10-Methylenetetrahydrofolate <=> 5-Methyltetrahydrofolate. 5-Methyltetrahydrofolate + NAD+ <=> 5,10-Methylenetetrahydrofolate + NADH + H+ (R07168, EC 1.5.1.54). Catalysed by methylenetetrahydrofolate reductase (NADH): metF (BU046).
  2-Oxo-3-hydroxy-4-phosphobutanoate <=> O-Phospho-4-hydroxy-L-threonine. O-Phospho-4-hydroxy-L-threonine + 2-Oxoglutarate <=> 2-Oxo-3-hydroxy-4-phosphobutanoate + L-Glutamate (R05085, EC 2.6.1.52). Catalysed by phosphoserine aminotransferase: serC (BU312).
  Inosine <=> Hypoxanthine. Inosine + Orthophosphate <=> Hypoxanthine + alpha-D-Ribose 1-phosphate (R01863, EC 2.4.2.1). Catalysed by purine-nucleoside phosphorylase: deoD.
  S-Adenosyl-L-homocysteine <=> S-Ribosyl-L-homocysteine. S-Adenosyl-L-homocysteine + H2O <=> S-Ribosyl-L-homocysteine + Adenine (R00194, EC 3.2.2.9). Catalysed by adenosylhomocysteine nucleosidase: pfs.
  Sedoheptulose 7-phosphate <=> D-glycero-beta-D-manno-Heptose 7-phosphate (R05645, EC 5.3.1.28). Catalysed by D-sedoheptulose 7-phosphate isomerase: lpcA (BU250).
  L-Tyrosine <=> 3-(4-Hydroxyphenyl)pyruvate. L-Tyrosine + 2-Oxoglutarate <=> 3-(4-Hydroxyphenyl)pyruvate + L-Glutamate (R00734, EC 2.6.1.9). Catalysed by histidinol-phosphate aminotransferase: hisC.
  (R)-Pantoate + beta-Alanine <=> Pantothenate. ATP + (R)-Pantoate + beta-Alanine <=> AMP + Diphosphate + Pantothenate (R02473, EC 6.3.2.1). Catalysed by pantoate--beta-alanine ligase: panC (BU196).
  Dephospho-CoA <=> CoA. ATP + Dephospho-CoA <=> ADP + CoA (R00130, EC 2.7.1.24). Catalysed by dephospho-CoA kinase: yacE (BU203).
  8-Amino-7-(carboxyamino)nonanoate <=> Dethiobiotin. 8-Amino-7-(carboxyamino)nonanoate + ATP <=> Dethiobiotin + ADP + Orthophosphate (R12934, EC 6.3.3.3). Catalysed by dethiobiotin synthetase: bioD.
  GMP <=> GDP. ATP + GMP <=> ADP + GDP (R00332, EC 2.7.4.8). Catalysed by guanylate kinase: gmk (BU434).
  1D-myo-Inositol 3-phosphate <=> myo-Inositol. 1D-myo-Inositol 3-phosphate + H2O <=> myo-Inositol + Orthophosphate (R01187, EC 3.1.3.25). Catalysed by myo-inositol-1(or 4)-monophosphatase: suhB (BU285).
  Dihydrolipoylprotein <=> Lipoylprotein. Dihydrolipoylprotein + NAD+ <=> Lipoylprotein + NADH + H+ (R03815, EC 1.8.1.4). Catalysed by dihydrolipoyl dehydrogenase: lpdA.
  Sedoheptulose 7-phosphate <=> D-glycero-alpha-D-manno-Heptose 7-phosphate (R09769, EC 5.3.1.28). Catalysed by D-sedoheptulose 7-phosphate isomerase: lpcA.
  3-Phosphonooxypyruvate <=> O-Phospho-L-serine. O-Phospho-L-serine + 2-Oxoglutarate <=> 3-Phosphonooxypyruvate + L-Glutamate (R04173, EC 2.6.1.52). Catalysed by phosphoserine aminotransferase: serC.
  Chorismate <=> Prephenate (R01715, EC 5.4.99.5). Catalysed by chorismate mutase / prephenate dehydratase: pheA (BU392).
  Prephenate <=> Phenylpyruvate. Prephenate <=> Phenylpyruvate + H2O + CO2 (R01373, EC 4.2.1.51). Catalysed by chorismate mutase / prephenate dehydratase: pheA.
  Phenylpyruvate <=> L-Phenylalanine. L-Phenylalanine + 2-Oxoglutarate <=> Phenylpyruvate + L-Glutamate (R00694, EC 2.6.1.9). Catalysed by histidinol-phosphate aminotransferase: hisC.
  L-Arogenate <=> L-Phenylalanine. L-Arogenate <=> L-Phenylalanine + H2O + CO2 (R00691, EC 4.2.1.51). Catalysed by chorismate mutase / prephenate dehydratase: pheA.
  Ubiquinone + NADH + H+ => Ubiquinol + NAD+. Ubiquinone + NADH + H+ + 4 H+ <=> Ubiquinol + NAD+ + 4 H+ (R11945, EC 7.1.1.2). Catalysed by NADH-quinone oxidoreductase subunit A: nuoA (BU154); NADH-quinone oxidoreductase subunit B: nuoB (BU155); NADH-quinone oxidoreductase subunit E: nuoE (BU157); NADH-quinone oxidoreductase subunit F: nuoF (BU158); NADH-quinone oxidoreductase subunit G: nuoG (BU159); NADH-quinone oxidoreductase subunit H: nuoH (BU160); NADH-quinone oxidoreductase subunit I: nuoI (BU161); NADH-quinone oxidoreductase subunit J: nuoJ (BU162); NADH-quinone oxidoreductase subunit K: nuoK (BU163); NADH-quinone oxidoreductase subunit L: nuoL (BU164); NADH-quinone oxidoreductase subunit M: nuoM (BU165); NADH-quinone oxidoreductase subunit N: nuoN (BU166); NADH-quinone oxidoreductase subunit C/D: nuoCD (BU156).
  D-Ribose 5-phosphate <=> 5-Phospho-alpha-D-ribose 1-diphosphate. ATP + D-Ribose 5-phosphate <=> AMP + 5-Phospho-alpha-D-ribose 1-diphosphate (R01049, EC 2.7.6.1). Catalysed by ribose-phosphate pyrophosphokinase: prsA (BU169).
  2-Oxoadipate <=> Glutaryl-CoA. 2-Oxoadipate + CoA + NAD+ <=> Glutaryl-CoA + CO2 + NADH + H+ (R01933, EC 1.2.1.-). Catalysed by dihydrolipoyl dehydrogenase: lpdA; 2-oxoglutarate dehydrogenase E2 component (dihydrolipoamide succinyltransferase): sucB (BU303).
  Malonyl-[acyl-carrier protein] + Hexadecanoyl-[acp] <=> 3-Oxostearoyl-[acp]. Hexadecanoyl-[acp] + Malonyl-[acyl-carrier protein] <=> 3-Oxostearoyl-[acp] + Acyl-carrier protein + CO2 (R07762, EC 2.3.1.41). Catalysed by 3-oxoacyl-[acyl-carrier-protein] synthase I: fabB.
  3-Oxostearoyl-[acp] <=> (3R)-3-Hydroxyoctadecanoyl-[acyl-carrier protein]. 3-Oxostearoyl-[acp] + NADPH + H+ <=> (3R)-3-Hydroxyoctadecanoyl-[acyl-carrier protein] + NADP+ (R07763, EC 1.1.1.100). Catalysed by 3-oxoacyl-[acyl-carrier protein] reductase: fabG.
  (2E)-Octadecenoyl-[acp] <=> Octadecanoyl-[acyl-carrier protein]. (2E)-Octadecenoyl-[acp] + NADH + H+ <=> Octadecanoyl-[acyl-carrier protein] + NAD+ (R07765, EC 1.3.1.9). Catalysed by enoyl-[acyl-carrier protein] reductase I: fabI.
  CoA <=> Acyl-carrier protein. CoA + Apo-[acyl-carrier protein] <=> Adenosine 3',5'-bisphosphate + Acyl-carrier protein (R01625, EC 2.7.8.7). Catalysed by holo-[acyl-carrier protein] synthase: acpS (BU256).
  Propanoyl-CoA <=> Propanoyl phosphate. Propanoyl-CoA + Orthophosphate <=> Propanoyl phosphate + CoA (R00921, EC 2.3.1.8). Catalysed by phosphate acetyltransferase: pta.
  L-Glutamate <=> L-Glutamine. L-Glutamine + H2O <=> L-Glutamate + Ammonia (R00256, EC 6.3.5.5). Catalysed by carbamoyl-phosphate synthase large subunit: carB; carbamoyl-phosphate synthase small subunit: carA.
  L-Glutamate <=> D-Glutamate (R00260, EC 5.1.1.3). Catalysed by glutamate racemase: murI (BU554).
  Pyruvate <=> Acetyl-CoA. Pyruvate + CoA + NAD+ <=> Acetyl-CoA + CO2 + NADH + H+ (R00209, EC 1.2.1.104). Catalysed by pyruvate dehydrogenase E1 component: aceE (BU205); dihydrolipoyl dehydrogenase: lpdA; pyruvate dehydrogenase E2 component (dihydrolipoyllysine-residue acetyltransferase): aceF (BU206).
  L-Cysteine + [Enzyme]-cysteine <=> [Enzyme]-S-sulfanylcysteine. [Enzyme]-cysteine + L-Cysteine <=> [Enzyme]-S-sulfanylcysteine + L-Alanine (R07460, EC 2.8.1.7). Catalysed by cysteine desulfurase: yfhO (BU602).
  Phosphoenolpyruvate <=> Pyruvate. Nucleoside triphosphate + Pyruvate <=> NDP + Phosphoenolpyruvate (R02320, EC 2.7.1.40). Catalysed by pyruvate kinase: pykA.
  2-Oxoglutarate <=> Succinyl-CoA. 2-Oxoglutarate + CoA + NAD+ <=> Succinyl-CoA + CO2 + NADH + H+ (R08549, EC 1.2.1.105). Catalysed by 2-oxoglutarate dehydrogenase E1 component: sucA (BU302); dihydrolipoyl dehydrogenase: lpdA; 2-oxoglutarate dehydrogenase E2 component (dihydrolipoamide succinyltransferase): sucB.
  GDP <=> GTP. GTP + Pyruvate <=> GDP + Phosphoenolpyruvate (R00430, EC 2.7.1.40). Catalysed by pyruvate kinase: pykA.
  Guanine <=> GMP. GMP + Diphosphate <=> Guanine + 5-Phospho-alpha-D-ribose 1-diphosphate (R01229, EC 2.4.2.22, 2.4.2.8). Catalysed by hypoxanthine phosphoribosyltransferase: hpt (BU195); xanthine phosphoribosyltransferase: gpt (BU251).
  Xanthine <=> Xanthosine 5'-phosphate. Xanthosine 5'-phosphate + Diphosphate <=> Xanthine + 5-Phospho-alpha-D-ribose 1-diphosphate (R02142, EC 2.4.2.22, 2.4.2.8). Catalysed by hypoxanthine phosphoribosyltransferase: hpt; xanthine phosphoribosyltransferase: gpt.
  Xanthosine <=> Xanthine. Xanthosine + Orthophosphate <=> Xanthine + alpha-D-Ribose 1-phosphate (R02297, EC 2.4.2.1). Catalysed by purine-nucleoside phosphorylase: deoD.
  Deoxyguanosine <=> Guanine. Deoxyguanosine + Orthophosphate <=> Guanine + 2-Deoxy-D-ribose 1-phosphate (R01969, EC 2.4.2.1). Catalysed by purine-nucleoside phosphorylase: deoD.
  Dihydrofolate <=> Folate. Dihydrofolate + NAD+ <=> Folate + NADH + H+ (R02235, EC 1.5.1.3). Catalysed by dihydrofolate reductase: folA.
  Folate <=> Tetrahydrofolate. Tetrahydrofolate + 2 NAD+ <=> Folate + 2 NADH + 2 H+ (R00937, EC 1.5.1.3). Catalysed by dihydrofolate reductase: folA.
  Tetrahydrofolate <=> 10-Formyltetrahydrofolate. L-Methionyl-tRNA + 10-Formyltetrahydrofolate <=> Tetrahydrofolate + N-Formylmethionyl-tRNA (R03940, EC 2.1.2.9). Catalysed by methionyl-tRNA formyltransferase: fmt (BU497).
  Folate <=> Tetrahydrofolate. Tetrahydrofolate + 2 NADP+ <=> Folate + 2 NADPH + 2 H+ (R00940, EC 1.5.1.3). Catalysed by dihydrofolate reductase: folA.
  Dihydrofolate <=> Folate. Dihydrofolate + NADP+ <=> Folate + NADPH + H+ (R02236, EC 1.5.1.3). Catalysed by dihydrofolate reductase: folA.
  P1,P4-Bis(5'-adenosyl)tetraphosphate <=> ADP. P1,P4-Bis(5'-adenosyl)tetraphosphate + H2O <=> 2 ADP (R00125, EC 3.6.1.41). Catalysed by bis(5'-nucleosyl)-tetraphosphatase (symmetrical): apaH (BU142).
  Adenosine <=> Adenine. Adenosine + Orthophosphate <=> Adenine + alpha-D-Ribose 1-phosphate (R01561, EC 2.4.2.1). Catalysed by purine-nucleoside phosphorylase: deoD.
  dATP <=> dADP. dATP + Pyruvate <=> dADP + Phosphoenolpyruvate (R01138, EC 2.7.1.40). Catalysed by pyruvate kinase: pykA.
  dADP <=> dAMP. ATP + dAMP <=> ADP + dADP (R01547, EC 2.7.4.3). Catalysed by adenylate kinase: adk.
  Deoxyadenosine <=> Adenine. Deoxyadenosine + Orthophosphate <=> Adenine + 2-Deoxy-D-ribose 1-phosphate (R02557, EC 2.4.2.1). Catalysed by purine-nucleoside phosphorylase: deoD.
  Hypoxanthine <=> Deoxyinosine. Deoxyinosine + Orthophosphate <=> Hypoxanthine + 2-Deoxy-D-ribose 1-phosphate (R02748, EC 2.4.2.1). Catalysed by purine-nucleoside phosphorylase: deoD.
  IMP <=> Hypoxanthine. IMP + Diphosphate <=> Hypoxanthine + 5-Phospho-alpha-D-ribose 1-diphosphate (R01132, EC 2.4.2.8). Catalysed by hypoxanthine phosphoribosyltransferase: hpt.
  IMP <=> GMP. IMP + Ammonia + NADP+ <=> GMP + NADPH + H+ (R01134, EC 1.7.1.7). Catalysed by GMP reductase: guaC (BU204).
  Dimethylallyl diphosphate <=> tRNA containing 6-isopentenyladenosine. Dimethylallyl diphosphate + tRNA adenine <=> Diphosphate + tRNA containing 6-isopentenyladenosine (R01122, EC 2.5.1.75). Catalysed by tRNA dimethylallyltransferase: miaA (BU569).
  D-Fructose 1-phosphate <=> Glycerone phosphate. D-Fructose 1-phosphate <=> Glycerone phosphate + D-Glyceraldehyde (R02568, EC 4.1.2.13). Catalysed by fructose-bisphosphate aldolase, class II: fba.
  alpha-D-Glucose 6-phosphate <=> alpha-D-Glucose. Protein N(pi)-phospho-L-histidine + D-Glucose <=> Protein histidine + alpha-D-Glucose 6-phosphate (R02738, EC 2.7.1.199). Catalysed by sugar PTS system EIIA component: crr (BU063); glucose PTS system EIICB or EIICBA component: ptsG (BU356).
  dCTP <=> dUTP. dCTP + H2O <=> dUTP + Ammonia (R02325, EC 3.5.4.13). Catalysed by dCTP deaminase: dcd (BU108).
  dUDP <=> dUMP. ATP + dUMP <=> ADP + dUDP (R02098, EC 2.7.4.9). Catalysed by dTMP kinase: tmk.
  L-Serine <=> 5,10-Methylenetetrahydromethanopterin. L-Serine + 5,6,7,8-Tetrahydromethanopterin <=> 5,10-Methylenetetrahydromethanopterin + Glycine + H2O (R09099, EC 2.1.2.1). Catalysed by glycine hydroxymethyltransferase: glyA.
  Heme <=> Heme O. Heme + H2O + trans,trans-Farnesyl diphosphate <=> Heme O + Diphosphate (R07411, EC 2.5.1.141). Catalysed by heme o synthase: cyoE (BU468).
  alpha-D-Ribose 1-phosphate <=> D-Ribose 5-phosphate (R01057, EC 5.4.2.7). Catalysed by phosphopentomutase: deoB (BU542).
  Thiamin diphosphate <=> Thiamin triphosphate. Thiamin diphosphate + ADP <=> Thiamin triphosphate + AMP (R11319, EC 2.7.4.3). Catalysed by adenylate kinase: adk.
  Inositol 1-phosphate <=> myo-Inositol. Inositol 1-phosphate + H2O <=> myo-Inositol + Orthophosphate (R01185, EC 3.1.3.25). Catalysed by myo-inositol-1(or 4)-monophosphatase: suhB.
  Links Ubiquinol and Ubiquinone. 2 Ubiquinol + Oxygen + 8 H+ <=> 2 Ubiquinone + 2 H2O + 8 H+ (R11335, EC 7.1.1.3). Catalysed by cytochrome o ubiquinol oxidase subunit II: cyoA (BU472); cytochrome o ubiquinol oxidase subunit I: cyoB (BU471).
  meso-2,6-Diaminoheptanedioate <=> UDP-N-acetylmuramoyl-L-alanyl-gamma-D-glutamyl-meso-2,6-diaminopimelate. ATP + UDP-N-acetylmuramoyl-L-alanyl-D-glutamate + meso-2,6-Diaminoheptanedioate <=> ADP + Orthophosphate + UDP-N-acetylmuramoyl-L-alanyl-gamma-D-glutamyl-meso-2,6-diaminopimelate (R02788, EC 6.3.2.13). Catalysed by UDP-N-acetylmuramoyl-L-alanyl-D-glutamate--2,6-diaminopimelate ligase: murE (BU221).
  UDP-N-acetylmuramoyl-L-alanyl-gamma-D-glutamyl-meso-2,6-diaminopimelate <=> UDP-N-acetylmuramoyl-L-alanyl-D-glutamyl-6-carboxy-L-lysyl-D-alanyl-D-alanine. ATP + UDP-N-acetylmuramoyl-L-alanyl-gamma-D-glutamyl-meso-2,6-diaminopimelate + D-Alanyl-D-alanine <=> ADP + Orthophosphate + UDP-N-acetylmuramoyl-L-alanyl-D-glutamyl-6-carboxy-L-lysyl-D-alanyl-D-alanine (R04617, EC 6.3.2.10). Catalysed by UDP-N-acetylmuramoyl-tripeptide--D-alanyl-D-alanine ligase: murF (BU220).
  UDP-N-acetylmuramoyl-L-alanyl-D-glutamyl-6-carboxy-L-lysyl-D-alanyl-D-alanine <=> Undecaprenyl-diphospho-N-acetylmuramoyl-L-alanyl-D-glutamyl-meso-2,6-diaminopimeloyl-D-alanyl-D-alanine. UDP-N-acetylmuramoyl-L-alanyl-D-glutamyl-6-carboxy-L-lysyl-D-alanyl-D-alanine + di-trans,poly-cis-Undecaprenyl phosphate <=> UMP + Undecaprenyl-diphospho-N-acetylmuramoyl-L-alanyl-D-glutamyl-meso-2,6-diaminopimeloyl-D-alanyl-D-alanine (R05630, EC 2.7.8.13). Catalysed by phospho-N-acetylmuramoyl-pentapeptide-transferase: mraY (BU219).
  Undecaprenyl-diphospho-N-acetylmuramoyl-L-alanyl-D-glutamyl-meso-2,6-diaminopimeloyl-D-alanyl-D-alanine <=> Undecaprenyl-diphospho-N-acetylmuramoyl-(N-acetylglucosamine)-L-alanyl-D-glutamyl-meso-2,6-diaminopimeloyl-D-alanyl-D-alanine. Undecaprenyl-diphospho-N-acetylmuramoyl-L-alanyl-D-glutamyl-meso-2,6-diaminopimeloyl-D-alanyl-D-alanine + UDP-N-acetyl-alpha-D-glucosamine <=> Undecaprenyl-diphospho-N-acetylmuramoyl-(N-acetylglucosamine)-L-alanyl-D-glutamyl-meso-2,6-diaminopimeloyl-D-alanyl-D-alanine + UDP (R05032, EC 2.4.1.227). Catalysed by UDP-N-acetylglucosamine--N-acetylmuramyl-(pentapeptide) pyrophosphoryl-undecaprenol N-acetylglucosamine transferase: murG (BU216).
  Nicotinate D-ribonucleotide <=> Nicotinate. Nicotinate D-ribonucleotide + Diphosphate + ADP + Orthophosphate <=> Nicotinate + 5-Phospho-alpha-D-ribose 1-diphosphate + ATP + H2O + H+ (R01724, EC 6.3.4.21). Catalysed by nicotinate phosphoribosyltransferase: pncB (BU361).
  Nicotinate D-ribonucleoside <=> Nicotinate. Nicotinate D-ribonucleoside + Orthophosphate <=> Nicotinate + alpha-D-Ribose 1-phosphate + H+ (R02295, EC 2.4.2.1). Catalysed by purine-nucleoside phosphorylase: deoD.
  NAD+ <=> NADP+. ATP + NAD+ <=> ADP + NADP+ (R00104, EC 2.7.1.23). Catalysed by NAD+ kinase: yfjB (BU185).
  dGDP <=> dGTP. dGTP + Pyruvate <=> dGDP + Phosphoenolpyruvate (R01858, EC 2.7.1.40). Catalysed by pyruvate kinase: pykA.
  dGDP <=> dGMP. ATP + dGMP <=> ADP + dGDP (R02090, EC 2.7.4.8). Catalysed by guanylate kinase: gmk.
  Indole <=> L-Tryptophan. L-Serine + Indole <=> L-Tryptophan + H2O (R00674, EC 4.2.1.20). Catalysed by tryptophan synthase alpha chain: trpA; tryptophan synthase beta chain: trpB.
  O-Phospho-L-serine <=> L-Cysteine. O-Phospho-L-serine + Hydrogen sulfide <=> L-Cysteine + Orthophosphate (R07274, EC 2.5.1.47). Catalysed by cysteine synthase: cysK.
  7,8-Diaminononanoate <=> 8-Amino-7-(carboxyamino)nonanoate. 7,8-Diaminononanoate + CO2 <=> 8-Amino-7-(carboxyamino)nonanoate (R12933, EC 6.3.3.3). Catalysed by dethiobiotin synthetase: bioD.
  Tetrahydrobiopterin <=> 7,8-Dihydrobiopterin. Tetrahydrobiopterin + NADP+ <=> 7,8-Dihydrobiopterin + NADPH + H+ (R11765, EC 1.5.1.3). Catalysed by dihydrofolate reductase: folA.
  Propanoate <=> Propanoyl phosphate. ATP + Propanoate <=> ADP + Propanoyl phosphate (R01353, EC 2.7.2.1). Catalysed by acetate kinase: ackA.
  D-Tagatose 6-phosphate <=> D-Tagatose 1,6-bisphosphate. D-Tagatose 6-phosphate + ATP <=> D-Tagatose 1,6-bisphosphate + ADP (R03236, EC 2.7.1.11). Catalysed by 6-phosphofructokinase 1: pfkA.
  D-Tagatose 6-phosphate <=> D-Tagatose 1,6-bisphosphate. CTP + D-Tagatose 6-phosphate <=> CDP + D-Tagatose 1,6-bisphosphate (R03237, EC 2.7.1.11). Catalysed by 6-phosphofructokinase 1: pfkA.
  D-Tagatose 6-phosphate <=> D-Tagatose 1,6-bisphosphate. UTP + D-Tagatose 6-phosphate <=> UDP + D-Tagatose 1,6-bisphosphate (R03238, EC 2.7.1.11). Catalysed by 6-phosphofructokinase 1: pfkA.
  D-Tagatose 6-phosphate <=> D-Tagatose 1,6-bisphosphate. ITP + D-Tagatose 6-phosphate <=> IDP + D-Tagatose 1,6-bisphosphate (R03239, EC 2.7.1.11). Catalysed by 6-phosphofructokinase 1: pfkA.
  myo-Inositol 4-phosphate <=> myo-Inositol. myo-Inositol 4-phosphate + H2O <=> myo-Inositol + Orthophosphate (R01186, EC 3.1.3.25). Catalysed by myo-inositol-1(or 4)-monophosphatase: suhB.
  3'-Phosphoadenylyl sulfate <=> Adenylyl sulfate. 3'-Phosphoadenylyl sulfate + H2O <=> Adenylyl sulfate + Orthophosphate (R00508, EC 3.1.3.7). Catalysed by 3'(2'), 5'-bisphosphate nucleotidase: cysQ (BU561).
  Cardiolipin <=> Phosphatidylglycerol. 2 Phosphatidylglycerol <=> Cardiolipin + Glycerol (R07390, EC 2.7.8.-). Catalysed by cardiolipin synthase A/B: cls (BU273).
  D-Glucose 6-phosphate <=> D-Fructose 6-phosphate (R00771, EC 5.3.1.9). Catalysed by glucose-6-phosphate isomerase: pgi.
  Cys-Gly <=> Glycine + L-Cysteine. Cys-Gly + H2O <=> L-Cysteine + Glycine (R00899, EC 3.4.11.1). Catalysed by leucyl aminopeptidase: pepA (BU367).
  R-S-Cysteinylglycine <=> S-Substituted L-cysteine. R-S-Cysteinylglycine + H2O <=> S-Substituted L-cysteine + Glycine (R04951, EC 3.4.11.1). Catalysed by leucyl aminopeptidase: pepA.
  Acyl-[acyl-carrier protein] <=> trans-2,3-Dehydroacyl-[acyl-carrier protein]. Acyl-[acyl-carrier protein] + NADP+ <=> trans-2,3-Dehydroacyl-[acyl-carrier protein] + NADPH + H+ (R01404, EC 1.3.1.10). Catalysed by enoyl-[acyl-carrier protein] reductase I: fabI.
  (R)-S-Lactoylglutathione <=> (R)-Lactate. (R)-S-Lactoylglutathione + H2O <=> Glutathione + (R)-Lactate (R01736, EC 3.1.2.6). Catalysed by hydroxyacylglutathione hydrolase: gloB (BU246).
  D-Mannitol 1-phosphate <=> D-Fructose 6-phosphate. D-Mannitol 1-phosphate + NAD+ <=> D-Fructose 6-phosphate + NADH + H+ (R00758, EC 1.1.1.17). Catalysed by mannitol-1-phosphate 5-dehydrogenase: mtlD (BU571).
  Nicotinamide-beta-riboside <=> Nicotinamide. Nicotinamide-beta-riboside + Orthophosphate <=> Nicotinamide + alpha-D-Ribose 1-phosphate (R02294, EC 2.4.2.1). Catalysed by purine-nucleoside phosphorylase: deoD.
  Nicotinamide D-ribonucleotide <=> NAD+. ATP + Nicotinamide D-ribonucleotide <=> Diphosphate + NAD+ (R00137, EC 2.7.7.18). Catalysed by nicotinate-nucleotide adenylyltransferase: ybeN.
  Deoxyuridine <=> Uracil. Deoxyuridine + Orthophosphate <=> Uracil + 2-Deoxy-D-ribose 1-phosphate (R02484, EC 2.4.2.1). Catalysed by purine-nucleoside phosphorylase: deoD.
  Mannitol <=> D-Mannitol 1-phosphate. Protein N(pi)-phospho-L-histidine + Mannitol <=> Protein histidine + D-Mannitol 1-phosphate (R02704, EC 2.7.1.197). Catalysed by mannitol PTS system EIICBA or EIICB component: mtlA (BU572).
  beta-D-Fructose 6-phosphate <=> alpha-D-Glucose 6-phosphate. alpha-D-Glucose 6-phosphate <=> beta-D-Fructose 6-phosphate (R02740, EC 5.3.1.9). Catalysed by glucose-6-phosphate isomerase: pgi.
  2-Deoxy-D-ribose 1-phosphate <=> 2-Deoxy-D-ribose 5-phosphate (R02749, EC 5.4.2.7). Catalysed by phosphopentomutase: deoB.
  3-Oxoacyl-[acyl-carrier protein] <=> (3R)-3-Hydroxyacyl-[acyl-carrier protein]. (3R)-3-Hydroxyacyl-[acyl-carrier protein] + NADP+ <=> 3-Oxoacyl-[acyl-carrier protein] + NADPH + H+ (R02767, EC 1.1.1.100). Catalysed by 3-oxoacyl-[acyl-carrier protein] reductase: fabG.
  UDP-N-acetylmuramoyl-L-alanine <=> UDP-N-acetylmuramoyl-L-alanyl-D-glutamate. ATP + UDP-N-acetylmuramoyl-L-alanine + D-Glutamate <=> ADP + Orthophosphate + UDP-N-acetylmuramoyl-L-alanyl-D-glutamate (R02783, EC 6.3.2.9). Catalysed by UDP-N-acetylmuramoylalanine--D-glutamate ligase: murD (BU218).
  UDP-N-acetylmuramoyl-L-alanyl-gamma-D-glutamyl-L-lysine <=> UDPMurNAc(oyl-L-Ala-D-gamma-Glu-L-Lys-D-Ala-D-Ala). ATP + UDP-N-acetylmuramoyl-L-alanyl-gamma-D-glutamyl-L-lysine + D-Alanyl-D-alanine <=> ADP + Orthophosphate + UDPMurNAc(oyl-L-Ala-D-gamma-Glu-L-Lys-D-Ala-D-Ala) (R04573, EC 6.3.2.10). Catalysed by UDP-N-acetylmuramoyl-tripeptide--D-alanyl-D-alanine ligase: murF.
  UDPMurNAc(oyl-L-Ala-D-gamma-Glu-L-Lys-D-Ala-D-Ala) <=> MurAc(oyl-L-Ala-D-gamma-Glu-L-Lys-D-Ala-D-Ala)-diphospho-undecaprenol. UDPMurNAc(oyl-L-Ala-D-gamma-Glu-L-Lys-D-Ala-D-Ala) + di-trans,poly-cis-Undecaprenyl phosphate <=> UMP + MurAc(oyl-L-Ala-D-gamma-Glu-L-Lys-D-Ala-D-Ala)-diphospho-undecaprenol (R05629, EC 2.7.8.13). Catalysed by phospho-N-acetylmuramoyl-pentapeptide-transferase: mraY.
  MurAc(oyl-L-Ala-D-gamma-Glu-L-Lys-D-Ala-D-Ala)-diphospho-undecaprenol <=> Undecaprenyl-diphospho-N-acetylmuramoyl-(N-acetylglucosamine)-L-alanyl-gamma-D-glutamyl-L-lysyl-D-alanyl-D-alanine. MurAc(oyl-L-Ala-D-gamma-Glu-L-Lys-D-Ala-D-Ala)-diphospho-undecaprenol + UDP-N-acetyl-alpha-D-glucosamine <=> Undecaprenyl-diphospho-N-acetylmuramoyl-(N-acetylglucosamine)-L-alanyl-gamma-D-glutamyl-L-lysyl-D-alanyl-D-alanine + UDP (R05662, EC 2.4.1.227). Catalysed by UDP-N-acetylglucosamine--N-acetylmuramyl-(pentapeptide) pyrophosphoryl-undecaprenol N-acetylglucosamine transferase: murG.
  UDP-N-acetylmuramoyl-L-alanine <=> UDP-N-acetylmuramate. ATP + UDP-N-acetylmuramate + L-Alanine <=> ADP + Orthophosphate + UDP-N-acetylmuramoyl-L-alanine (R03193, EC 6.3.2.8). Catalysed by UDP-N-acetylmuramate--alanine ligase: murC (BU215).
  Carbamate <=> Carbamoyl phosphate. ATP + Carbamate <=> ADP + Carbamoyl phosphate (R01395, EC 6.3.5.5). Catalysed by carbamoyl-phosphate synthase large subunit: carB; carbamoyl-phosphate synthase small subunit: carA.
  Glutaminyl-tRNA <=> L-Glutamine. ATP + L-Glutamine + tRNA(Gln) <=> AMP + Diphosphate + Glutaminyl-tRNA (R03652, EC 6.1.1.18). Catalysed by glutaminyl-tRNA synthetase: glnS (BU415).
  Selenohomocysteine <=> L-Selenomethionine. Selenohomocysteine + 5-Methyltetrahydropteroyltri-L-glutamate <=> L-Selenomethionine + Tetrahydropteroyltri-L-glutamate (R09365, EC 2.1.1.14). Catalysed by 5-methyltetrahydropteroyltriglutamate--homocysteine methyltransferase: metE.
  L-Selenomethionine <=> Selenomethionyl-tRNA(Met). ATP + L-Selenomethionine + tRNA(Met) <=> AMP + Diphosphate + Selenomethionyl-tRNA(Met) (R04773, EC 6.1.1.10). Catalysed by methionyl-tRNA synthetase: metG (BU109).
  (S)-2-Aminobutanoate <=> gamma-L-Glutamyl-L-2-aminobutyrate. ATP + L-Glutamate + (S)-2-Aminobutanoate <=> ADP + Orthophosphate + gamma-L-Glutamyl-L-2-aminobutyrate (R10993, EC 6.3.2.2). Catalysed by glutamate---cysteine ligase: gshA.
  gamma-L-Glutamyl-L-2-aminobutyrate <=> Ophthalmate. ATP + gamma-L-Glutamyl-L-2-aminobutyrate + Glycine <=> ADP + Orthophosphate + Ophthalmate (R10994, EC 6.3.2.3). Catalysed by glutathione synthase: gshB.
  Acyl-[acyl-carrier protein] + Malonyl-[acyl-carrier protein] <=> 3-Oxoacyl-[acyl-carrier protein] + CO2 + Acyl-carrier protein (R02768, EC 2.3.1.41). Catalysed by 3-oxoacyl-[acyl-carrier-protein] synthase I: fabB.

## Other genes on the map
  atpB (BU002): ATP synthase A chain [K02108]
  atpF (BU004): ATP synthase B chain [K02109]
  atpE (BU003): ATP synthase C chain [K02110]
  atpA (BU006): ATP synthase alpha chain [K02111; EC 7.1.2.2, 7.2.2.1]
  atpD (BU008): ATP synthase beta chain [K02112; EC 7.1.2.2, 7.2.2.1]
  atpH (BU005): ATP synthase delta chain [K02113]
  atpC (BU009): ATP synthase epsilon chain [K02114]
  atpG (BU007): ATP synthase gamma chain [K02115]
  cyoC (BU470): cytochrome o ubiquinol oxidase subunit III [K02299]
  cyoD (BU469): cytochrome o ubiquinol oxidase subunit IV [K02300]
  ftsI (BU222): cell division protein ftsI [K03587; EC 3.4.16.4]
  mrcB (BU200): penicillin-binding protein 1b [K05365; EC 2.4.99.28, 3.4.16.4]

Name of this pathway: Metabolic pathways - Buchnera aphidicola APS (Acyrthosiphon pisum)
KEGG pathway buc01100

## Modules complete in this genome
  Cysteine biosynthesis, serine => cysteine (M00021)
  Shikimate pathway, phosphoenolpyruvate + erythrose-4P => chorismate (M00022)
  Tryptophan biosynthesis, chorismate => tryptophan (M00023)
  Histidine biosynthesis, PRPP => histidine (M00026)
  Ornithine biosynthesis, glutamate => ornithine (M00028)
  De novo pyrimidine biosynthesis, glutamine (+ PRPP) => UMP (M00051)
  NADH:quinone oxidoreductase, prokaryotes (M00144)
  Glycolysis, core module involving three-carbon compounds (M00002)
  Pentose phosphate pathway (Pentose phosphate cycle) (M00004)
  PRPP biosynthesis, ribose-5P => PRPP (M00005)
  Pentose phosphate pathway, oxidative phase, glucose-6P => ribulose-5P (M00006)
  Glutathione biosynthesis, glutamate => glutathione (M00118)
  Pentose phosphate pathway, non-oxidative phase, fructose-6P => ribose-5P (M00007)
  Lysine biosynthesis, succinyl-DAP pathway, aspartate => lysine (M00016)
  Threonine biosynthesis, aspartate => homoserine => threonine (M00018)
  Assimilatory sulfate reduction, sulfate => H2S (M00176)
  Cytochrome o ubiquinol oxidase (M00417)
  F-type ATPase, prokaryotes and chloroplasts (M00157)
  Phosphate acetyltransferase-acetate kinase pathway, acetyl-CoA => acetate (M00579)
  Leucine biosynthesis, 2-oxoisovalerate => 2-oxoisocaproate (M00432)
  Pyruvate oxidation, pyruvate => acetyl-CoA (M00307)
  Arginine biosynthesis, ornithine => arginine (M00844)
  Lipoic acid biosynthesis, plants and bacteria, octanoyl-ACP => dihydrolipoyl-E2/H (M00881)
  UDP-GlcNAc biosynthesis, prokaryotes, Fru-6P => UDP-GlcNAc (M00909)
  UDP-MurNAc biosynthesis, Fru-6P => UDP-MurNAc (M00995)
